. (ModelSEED/MicrobiomeNotebooks): Riboflavin metabolism
Organism: [Clostridium] methylpentosum DSM 5476
6 reactions and 1 gene.
The model file names no subsystems; reactions are grouped by the subsystem or pathway that their identifiers have in BiGG, VMH, KEGG or MetaCyc, so a group may be only a fragment of its pathway.

- ATP + Riboflavin ⇌ ADP + FMN + H+ in the cytosol. ATP:riboflavin 5'-phosphotransferase (EC 2.7.1.26), encoded by PCLDCI_14050.
- ATP + FMN → PPi + FAD in the cytosol. ATP:FMN adenylyltransferase (EC 2.7.7.2), encoded by PCLDCI_14050.
- 3 H2O + GTP → 2,5-Diamino-6-(5'-phosphoribosylamino)-4-pyrimidineone + PPi + Formate + 3 H+ in the cytosol. GTP 7,8-8,9-dihydrolase (diphosphate-forming) (EC 3.5.4.25), no gene assigned.
- H2O + H+ + 2,5-Diamino-6-(5'-phosphoribosylamino)-4-pyrimidineone → 5-Amino-6--5-phosphoribosylaminouracil + NH3 in the cytosol. 2,5-Diamino-6-hydroxy-4-(5-phosphoribosylamino)-pyrimidine 2-aminohydrolase (EC 3.5.4.26), no gene assigned.
- NADPH + H+ + 5-Amino-6--5-phosphoribosylaminouracil → NADP + 5-Amino-6--5-phosphoribitylaminouracil in the cytosol. 5-amino-6-(5-phosphoribitylamino)uracil:NADP+ 1'-oxidoreductase (EC 1.1.1.193), no gene assigned.
- 5-Amino-6--5-phosphoribitylaminouracil + H2O → 4--1-D-Ribitylamino-5-aminouracil + Phosphate in the cytosol. pyrimidine phosphatase (EC 3.1.3.-, 3.1.3.104), no gene assigned.